One subsystem of Core_model_1_0_0_alpha (Subasree514/Flux_Simulations), a genome-scale metabolic model of an organism or community that the file does not name: 3 reactions.

1. PHOSPHOLIPASE-A-RXN:Phospholipase, EC 3.1.1.4
   L-1-PHOSPHATIDYL-GLYCEROL + H2O => Fatty-Acids + Lysophosphatidylglycerols + 2 H+  (plastid)

2. PHOSPHOLIPASE-A2-RXN:Phospholipase, EC 3.1.1.4
   PHOSPHATIDYL-CHOLINE [endoplasmic reticulum] + H2O [cytoplasm] => H+ [cytoplasm] + Fatty-Acids [cytoplasm] + 2-Lysophosphatidylcholines [endoplasmic reticulum]

3. 3.1.4.4-phospholipase D
   L-1-PHOSPHATIDYL-ETHANOLAMINE + H2O => L-PHOSPHATIDATE + ETHANOL-AMINE + H+  (mitochondrion)

Subsystem: phospholipases